Path2Models BMID000000142694: Reactions with no subsystem (part 2 of 5)
Organism: Synechocystis sp. PCC 6803
680 reactions and 487 genes.

- H(+) + a carboxylated-biotinylated [BCCP dimer] + ADP + phosphate ⇌ ATP + bicarbonate + a biotinylated [BCCP dimer] in the intracellular. MNXR20175_i (EC 6.3.4.14), no gene assigned.
- H(+) + 2 CO(2) + NH4(+) ⇌ 3 H(+) + isocyanic acid + bicarbonate in the intracellular. Cyanate aminohydrolase (EC 4.2.1.104), encoded by MetaCyc_GJOT_2528_MONOMER.
- a biotinylated [BCCP dimer] + malonyl-CoA ⇌ a carboxylated-biotinylated [BCCP dimer] + acetyl-CoA(4-) in the intracellular. MNXR63875_i (EC 6.4.1.2), encoded by MetaCyc_GJOT_2159_MONOMER or MetaCyc_GJOT_2376_MONOMER or MetaCyc_GJOT_3105_MONOMER.
- CoA + a [methyl-Co(III) corrinoid Fe-S protein] + carbon monoxide ⇌ acetyl-CoA(4-) + a [Co(I) corrinoid Fe-S protein] in the intracellular. MNXR61853_i (EC 2.3.1.169), encoded by MetaCyc_GJOT_2581_MONOMER.
- CoA + β-ketovaleryl-CoA ⇌ acetyl-CoA(4-) + propanoyl-CoA in the intracellular. MNXR62625_i (EC 2.3.1.9), encoded by MetaCyc_GJOT_1322_MONOMER.
- 2 H(+) + propanoyl-CoA + 3,24-dioxo-cholest-4-en-26-oate ⇌ 3-oxo-24-(isopropanoyl)-cholest-4,24-dien-26-oyl-CoA + H2O in the intracellular. MNXR62686_i (EC 3.1.2.-), no gene assigned.
- CoA + 2-methylacetoacetyl-CoA(4-) ⇌ acetyl-CoA(4-) + propanoyl-CoA in the intracellular. MNXR62028_i (EC 2.3.1.9), encoded by MetaCyc_GJOT_1322_MONOMER.
- H(+) + NADH(2-) + propanoyl-CoA ⇌ CoA + NAD(+) + propanal in the intracellular. MNXR62675_i (EC 1.2.1.-), no gene assigned.
- H(+) + NADH(2-) + 2-methylbutanal ⇌ 2-methylbutan-1-ol + NAD(+) in the intracellular. MNXR22908_i (EC 1.1.1.1), encoded by MetaCyc_GJOT_1851_MONOMER.
- H(+) + NADH(2-) + (5-hydroxyindol-3-yl)acetaldehyde ⇌ NAD(+) + 5-hydroxytryptophol in the intracellular. MNXR21032_i (EC 1.1.1.1), encoded by MetaCyc_GJOT_1851_MONOMER.
- 5 H(+) + NADH(2-) + 2 reduced ferredoxin ⇌ 2 oxidized ferredoxin + NAD(+) + 2 H2 in the intracellular. hydrogen:NAD+, ferredoxin oxidoreductase (EC 1.12.1.4), encoded by MetaCyc_GJOT_1534_MONOMER or MetaCyc_GJOT_1537_MONOMER or MetaCyc_GJOT_1540_MONOMER or MetaCyc_GJOT_1823_MONOMER or MetaCyc_GJOT_1825_MONOMER.
- 2 H(+) + reduced ferredoxin ⇌ oxidized ferredoxin + H2 in the intracellular. hydrogen:ferredoxin oxidoreductase (EC 1.12.7.2, 1.12.99.-), encoded by MetaCyc_GJOT_1534_MONOMER or MetaCyc_GJOT_1537_MONOMER or MetaCyc_GJOT_1538_MONOMER or MetaCyc_GJOT_1540_MONOMER or MetaCyc_GJOT_1541_MONOMER or MetaCyc_GJOT_1823_MONOMER or MetaCyc_GJOT_1825_MONOMER.
- thioredoxin + 2 oxidized ferredoxin ⇌ thioredoxin disulfide + 2 reduced ferredoxin in the intracellular. ferredoxin:thioredoxin disulfide oxidoreductase (EC 1.8.7.2), encoded by MetaCyc_GJOT_2561_MONOMER.
- reduced ferredoxin + biliverdin(2-) ⇌ (3Z)-phycocyanobilin + oxidized ferredoxin in the intracellular. MNXR61467_i (EC 1.3.7.5), encoded by MetaCyc_GJOT_2737_MONOMER.
- H(+) + 2 reduced ferredoxin + NADP(+) ⇌ 2 oxidized ferredoxin + NADPH in the intracellular. Ferredoxin:NADP+ oxidoreductase (EC 1.18.1.2), encoded by MetaCyc_GJOT_1909_MONOMER.
- thioredoxin + ribonucleoside diphosphate ⇌ thioredoxin disulfide + H2O + 2'-deoxyribonucleoside diphosphate in the intracellular. 2'-Deoxyribonucleoside diphosphate:oxidized-thioredoxin 2'-oxidoreductase (EC 1.17.4.1), encoded by MetaCyc_GJOT_1782_MONOMER.
- thioredoxin + a protein-L-methionine-(S)-S-oxide ⇌ thioredoxin disulfide + H2O + L-methionine zwitterion in the intracellular. MNXR63596_i (EC 1.8.4.11), encoded by MetaCyc_GJOT_45_MONOMER or MetaCyc_GJOT_219_MONOMER or MetaCyc_GJOT_241_MONOMER.
- H(+) + S-adenosyl-L-homocysteine + 5'-deoxyadenosine + L-methionine zwitterion + an unsulfurated sulfur acceptor + 2-methylthio-N-6-isopentyl adenosine-37 tRNA ⇌ 2 S-adenosyl-L-methionine + N-6-isopentyl adenosine-37 tRNA + S-sulfanyl-[acceptor] in the intracellular. MNXR49860_i (EC 2.8.1.-), encoded by MetaCyc_GJOT_585_MONOMER.
- an L-cysteine desulfurase + S-sulfanyl-[acceptor] ⇌ an [L-cysteine desulfurase]-S-sulfanyl-L-cysteine + a sulfur acceptor in the intracellular. MNXR49618_i, encoded by MetaCyc_GJOT_99_MONOMER or MetaCyc_GJOT_2176_MONOMER or MetaCyc_GJOT_2625_MONOMER or MetaCyc_GJOT_2628_MONOMER.
- L-cysteine zwitterion + an L-cysteine desulfurase ⇌ L-alanine zwitterion + an [L-cysteine desulfurase]-S-sulfanyl-L-cysteine in the intracellular. MNXR24160_i (EC 2.8.1.7), encoded by MetaCyc_GJOT_99_MONOMER or MetaCyc_GJOT_2176_MONOMER or MetaCyc_GJOT_2625_MONOMER or MetaCyc_GJOT_2628_MONOMER.
- AMP + an L-cysteine desulfurase + a thiocarboxy-adenylated-[ThiS-Protein] ⇌ an [L-cysteine desulfurase]-S-sulfanyl-L-cysteine + a carboxy-adenylated-[ThiS sulfur-carrier protein] in the intracellular. MNXR22265_i, no gene assigned.
- a ThiI sulfur-carrier protein + AMP + a thiocarboxy-adenylated-[ThiS-Protein] ⇌ a [ThiI sulfur-carrier protein]-S-sulfanylcysteine + a carboxy-adenylated-[ThiS sulfur-carrier protein] in the intracellular. MNXR24016_i, no gene assigned.
- L-cysteine zwitterion + a [ThiI sulfur-carrier protein]-L-cysteine ⇌ a [ThiI sulfur-carrier protein]-S-sulfanylcysteine + L-alanine zwitterion in the intracellular. MNXR49832_i (EC 2.8.1.7), encoded by MetaCyc_GJOT_99_MONOMER or MetaCyc_GJOT_2176_MONOMER or MetaCyc_GJOT_2625_MONOMER or MetaCyc_GJOT_2628_MONOMER.
- H(+) + L-cysteine zwitterion + a sulfur acceptor ⇌ L-alanine zwitterion + S-sulfanyl-[acceptor] in the intracellular. MNXR62633_i (EC 2.8.1.7), encoded by MetaCyc_GJOT_99_MONOMER or MetaCyc_GJOT_2176_MONOMER or MetaCyc_GJOT_2625_MONOMER or MetaCyc_GJOT_2628_MONOMER.
- H(+) + biotin + 2 5'-deoxyadenosine + 2 L-methionine zwitterion + an unsulfurated sulfur acceptor ⇌ dethiobiotin(1-) + 2 S-adenosyl-L-methionine + S-sulfanyl-[acceptor] in the intracellular. MNXR49040_i (EC 2.8.1.6), encoded by MetaCyc_GJOT_1016_MONOMER.
- S-adenosyl-L-homocysteine + a methylated methyl acceptor ⇌ S-adenosyl-L-methionine + a demethylated methyl acceptor in the intracellular. MNXR49698_i (EC 2.1.1.-), no gene assigned.
- precorrin-7: C44H52N4O14 + S-adenosyl-L-methionine ⇌ precorrin-8X(7-) + S-adenosyl-L-homocysteine + 2 H(+) in the intracellular. RXN-13826, encoded by MetaCyc_GJOT_2724_MONOMER.
- precorrin-6B + S-adenosyl-L-methionine ⇌ precorrin-7: C44H52N4O14 + S-adenosyl-L-homocysteine + CO(2) + 3 H(+) in the intracellular. RXN-13824, encoded by MetaCyc_GJOT_2724_MONOMER.
- H(+) + S-adenosyl-L-homocysteine + acetate + precorrin-6A ⇌ precorrin-5(8-) + S-adenosyl-L-methionine + H2O in the intracellular. MNXR32316_i (EC 2.1.1.152), no gene assigned.
- 2 H(+) + an epoxyqueuosine34 in tRNA + adenine + L-methionine zwitterion ⇌ a 7-aminomethyl-7-deazaguanosine34 in tRNA + S-adenosyl-L-methionine in the intracellular. MNXR24120_i (EC 2.4.99.17), encoded by MetaCyc_GJOT_2689_MONOMER.
- 7-ammoniomethyl-7-deazaguanine + a guanine34 in tRNA ⇌ a 7-aminomethyl-7-deazaguanosine34 in tRNA + guanine in the intracellular. MNXR63854_i (EC 2.4.2.29), encoded by MetaCyc_GJOT_2847_MONOMER.
- H(+) + queuine + a guanine34 in tRNA ⇌ guanine + queuosine at position 34 of a tRNA in the intracellular. MNXR62085_i (EC 2.4.2.29), encoded by MetaCyc_GJOT_2847_MONOMER.
- an epoxyqueuosine34 in tRNA ⇌ queuosine at position 34 of a tRNA in the intracellular. MNXR49556_i, encoded by MetaCyc_GJOT_1003_MONOMER.
- 2 H(+) + precorrin-4(8-) + S-adenosyl-L-homocysteine ⇌ S-adenosyl-L-methionine + precorrin-3B in the intracellular. MNXR36765_i (EC 2.1.1.131), encoded by MetaCyc_GJOT_306_MONOMER.
- H2O + NAD(+) + precorrin-3B ⇌ H(+) + NADH(2-) + precorrin-3A(7-) + dioxygen in the intracellular. MNXR37261_i (EC 1.14.13.83), no gene assigned.
- H(+) + NADH(2-) ⇌ NAD(+) + H2 in the intracellular. Hydrogen:NAD+ oxidoreductase (EC 1.12.1.2, 1.8.1.15), encoded by MetaCyc_GJOT_1534_MONOMER or MetaCyc_GJOT_1537_MONOMER or MetaCyc_GJOT_1538_MONOMER or MetaCyc_GJOT_1540_MONOMER or MetaCyc_GJOT_1541_MONOMER or MetaCyc_GJOT_1823_MONOMER or MetaCyc_GJOT_1825_MONOMER.
- 2 H(+) + a reduced hydrogenase 3 ⇌ an oxidized hydrogenase 3 + H2 in the intracellular. MNXR62576_i, encoded by MetaCyc_GJOT_1534_MONOMER or MetaCyc_GJOT_1537_MONOMER or MetaCyc_GJOT_1540_MONOMER or MetaCyc_GJOT_1823_MONOMER or MetaCyc_GJOT_1825_MONOMER.
- H(+) + a reduced hydrogenase 3 + CO(2) ⇌ an oxidized hydrogenase 3 + formate in the intracellular. MNXR22038_i, no gene assigned.
- H2O + formyl-L-methionyl peptide ⇌ H(+) + formate + methionyl peptide in the intracellular. Formyl-L-methionyl peptide amidohydrolase (EC 3.5.1.88), encoded by MetaCyc_GJOT_917_MONOMER.
- H(+) + N(2)-formyl-N(1)-(5-phospho-D-ribosyl)glycinamide(2-) + ADP + phosphate ⇌ ATP + formate + N(1)-(5-phospho-D-ribosyl)glycinamide(1-) in the intracellular. glycinamide ribonucleotide transformylase (EC 2.1.2.-), encoded by MetaCyc_GJOT_1242_MONOMER.
- H2O + GTP ⇌ H(+) + formate + 7,8-dihydroneopterin 3'-triphosphate(4-) in the intracellular. GTP 7,8-8,9-dihydrolase (EC 3.5.4.16), encoded by MetaCyc_GJOT_2485_MONOMER.
- H(+) + NADH(2-) + 3-dehydrocholate ⇌ cholate + NAD(+) in the intracellular. MNXR21502_i (EC 1.1.1.-), no gene assigned.
- H(+) + 3alpha,7alpha-dihydroxy-12-oxo-5beta-cholanate + NADPH ⇌ cholate + NADP(+) in the intracellular. 3alpha,7alpha,12alpha-trihydroxy-5beta-cholanate:NADP+ 12-oxidoreductase (EC 1.1.1.176), no gene assigned.
- H(+) + NADH(2-) + 3alpha,12alpha-dihydroxy-7-oxo-5beta-cholanate ⇌ cholate + NAD(+) in the intracellular. 3alpha,7alpha,12alpha-Trihydroxy-5beta-cholanate:NAD+ 7-oxidoreductase (EC 1.1.1.159), encoded by MetaCyc_GJOT_3311_MONOMER.
- 2 H(+) + NADH(2-) + 3-oxo-24-ethyl-cholest-4-en-26-oate ⇌ 3-oxo-24-ethyl-26-al-cholest-4-ene + H2O + NAD(+) in the intracellular. MNXR22364_i (EC 1.2.1.-), no gene assigned.
- H(+) + NADH(2-) + 3-oxo-24-ethyl-26-al-cholest-4-ene ⇌ 3-oxo-24-ethyl-26-hydroxy-cholest-4-ene + NAD(+) in the intracellular. MNXR22365_i (EC 1.1.1.-), no gene assigned.
- H(+) + NADH(2-) + 3-oxo-24-ethyl-cholest-4-ene + dioxygen ⇌ 3-oxo-24-ethyl-26-hydroxy-cholest-4-ene + H2O + NAD(+) in the intracellular. MNXR22366_i (EC 1.14.13.-), no gene assigned.
- 5,6,7,8-tetrahydrobiopterin + NAD(+) ⇌ H(+) + NADH(2-) + 7,8-dihydrobiopterin in the intracellular. MNXR37719_i (EC 1.5.1.-), no gene assigned.
- 4a-hydroxytetrahydrobiopterin ⇌ H2O + 7,8-dihydrobiopterin in the intracellular. MNXR37718_i (EC 4.2.1.96), encoded by MetaCyc_GJOT_1281_MONOMER.
- NADH(2-) + H2O ⇌ (6R)-6beta-hydroxy-1,4,5,6-tetrahydronicotinamide adenine dinucleotide in the intracellular. MNXR22349_i, no gene assigned.
- NADH(2-) + H2O ⇌ (6S)-6beta-hydroxy-1,4,5,6-tetrahydronicotinamide adenine dinucleotide in the intracellular. MNXR22348_i, no gene assigned.
- H2O + octanal + NAD(+) ⇌ 2 H(+) + NADH(2-) + octanoate in the intracellular. MNXR20704_i (EC 1.2.1.3), encoded by MetaCyc_GJOT_2647_MONOMER.
- H(+) + NADH(2-) + FMNH2 + dioxygen ⇌ 5,6-dimethylbenzimidazole + D-erythrose 4-phosphate(2-) + unknown + NAD(+) in the intracellular. MNXR23444_i (EC 1.14.99.40), no gene assigned.
- H2O + fatty aldehyde + NAD(+) ⇌ 2 H(+) + NADH(2-) + a 2,3,4-saturated fatty acid in the intracellular. MNXR64144_i (EC 1.2.1.-), no gene assigned.
- diphosphate(3-) + AMP + a 2,3,4-saturated fatty acyl CoA ⇌ CoA + ATP + a 2,3,4-saturated fatty acid in the intracellular. MNXR61858_i (EC 6.2.1.3), encoded by MetaCyc_GJOT_454_MONOMER.
- H2O + fatty aldehyde + NAD(+) ⇌ 2 H(+) + NADH(2-) + a straight chain 2,3,4-saturated fatty acid in the intracellular. MNXR64148_i (EC 1.2.1.-), no gene assigned.
- diphosphate(3-) + AMP + a straight chain 2,3,4-saturated fatty acyl CoA ⇌ CoA + ATP + a straight chain 2,3,4-saturated fatty acid in the intracellular. MNXR64149_i (EC 6.2.1.-), encoded by MetaCyc_GJOT_454_MONOMER.
- phytenal: C20H38O + NAD(+) + H2O ⇌ phytenate: C20H37O2 + NADH(2-) + 2 H(+) in the intracellular. RXN66-479, no gene assigned.
- H(+) + NADH(2-) + 3-[(3aS,4S,5R,7aS)-5-hydroxy-7a-methyl-1-oxo-octahydro-1H-inden-4-yl]-3-oxopropanoyl-CoA ⇌ NAD(+) + 3-[(3aS,4S,5R,7aS)-5-hydroxy-7a-methyl-1-oxo-octahydro-1H-inden-4-yl]-3-hydroxypropanoyl-CoA in the intracellular. MNXR22345_i (EC 1.1.1.35), no gene assigned.
- H2O + (2E)-3-[(3aS,4S,5R,7aS)-5-hydroxy-7a-methyl-1-oxo-octahydro-1H-inden-4-yl]prop-2-enoyl-CoA ⇌ 3-[(3aS,4S,5R,7aS)-5-hydroxy-7a-methyl-1-oxo-octahydro-1H-inden-4-yl]-3-hydroxypropanoyl-CoA in the intracellular. MNXR22344_i (EC 4.2.1.-), no gene assigned.
- NAD(+) ⇌ cyclic ADP-ribose: C15H20N5O13P2 + nicotinamide in the intracellular. RXN-13872, no gene assigned.
- cyclic ADP-ribose: C15H20N5O13P2 + H2O ⇌ ADP-D-ribose + H(+) in the intracellular. RXN-13873, no gene assigned.
- 4 H(+) + NADH(2-) + 3-oxocholest-4-en-26-oate ⇌ 3-oxocholest-4-en-26-al + H2O + NAD(+) in the intracellular. MNXR62693_i (EC 1.2.1.-), no gene assigned.
- H(+) + NADH(2-) + dioxygen + 3-oxocholest-4-en-26-ol ⇌ 3-oxocholest-4-en-26-al + 2 H2O + NAD(+) in the intracellular. MNXR62694_i (EC 1.1.1.-), no gene assigned.
- H(+) + NADH(2-) + 3,22-dioxochol-4-en-24-oyl-CoA ⇌ NAD(+) + 22-hydroxy-3-oxochol-4-en-24-oyl-CoA in the intracellular. MNXR22324_i (EC 1.1.1.35), no gene assigned.
- 3-oxochol-4,22-dien-24-oyl-CoA + H2O ⇌ 22-hydroxy-3-oxochol-4-en-24-oyl-CoA in the intracellular. MNXR22323_i (EC 4.2.1.-), no gene assigned.
- H(+) + NADH(2-) + 3,24-dioxocholest-4-en-26-oyl-CoA ⇌ NAD(+) + 24-hydroxy-3-oxocholest-4-en-26-oyl-CoA in the intracellular. MNXR22320_i (EC 1.1.1.35), no gene assigned.
- H2O + 3-oxocholest-4,24-dien-26-oyl-CoA ⇌ 24-hydroxy-3-oxocholest-4-en-26-oyl-CoA in the intracellular. MNXR22319_i (EC 4.2.1.-), no gene assigned.
- NADH(2-) + 3-ammonio-2-oxopropyl phosphate(1-) + CO(2) ⇌ 4-(phosphonooxy)-L-threonine + NAD(+) in the intracellular. 4-(phosphonooxy)threonine:NAD oxidoreductase (EC 1.1.1.262), encoded by MetaCyc_GJOT_2845_MONOMER.
- (-)-ureidoglycolate + NAD(+) ⇌ oxalurate + NADH(2-) + H(+) in the intracellular. RXN0-7024, no gene assigned.
- CoA + 3-methyl-2-oxobutanoate + NAD(+) ⇌ NADH(2-) + CO(2) + isobutyryl-CoA in the intracellular. 3-methyl-2-oxobutanoate:NAD+ oxidoreductase (CoA-mehtylpropanoylating) (EC 1.2.1.25), encoded by MetaCyc_GJOT_2072_MONOMER.
- glycine + a [glycine-cleavage complex H protein] N6-lipoyl-L-lysine ⇌ a [glycine-cleavage complex H protein] N6-aminomethyldihydrolipoyl-L-lysine + CO(2) in the intracellular. MNXR20389_i (EC 1.4.4.2), encoded by MetaCyc_GJOT_3102_MONOMER or MetaCyc_GJOT_1971_MONOMER.
- 2 H(+) + L-2-amino-3-oxobutanoate ⇌ ammonioacetone + CO(2) in the intracellular. R03758 (EC 1.1.1.103), no gene assigned.
- 2-Hydroxymuconate semialdehyde + CO(2) ⇌ H(+) + H(+) + 2-hydroxy-5-carboxymuconate-6-semialdehyde in the intracellular. MNXR62231_i, no gene assigned.
- H(+) + 2-hydroxy-5-carboxymuconate-6-semialdehyde ⇌ 3,4-dihydroxybenzoate + dioxygen in the intracellular. MNXR21085_i, no gene assigned.
- NAD(+) + 3-chlorobenzoate-cis-3,4-diol ⇌ NADH(2-) + 3,4-dihydroxybenzoate + Cl(-) in the intracellular. MNXR20882_i, no gene assigned.
- 2 H2O + chloride salt ⇌ H(+) + hydrogen peroxide + A + Cl(-) in the intracellular. chloride:hydrogen-peroxide oxidoreductase (EC 1.11.1.10, 1.11.1.-), encoded by MetaCyc_GJOT_3312_MONOMER.
- H(+) + hydrogen peroxide + A + bromide ⇌ a bromide + 2 H2O in the intracellular. bromide:hydrogen-peroxide oxidoreductase (EC 1.11.1.18, 1.11.1.-), encoded by MetaCyc_GJOT_2767_MONOMER.
- H2O + an oxidized flavoprotein + a primary alcohol ⇌ a reduced flavoprotein + A + dioxygen in the intracellular. alkane,reduced-flavoprotein:oxygen oxidoreductase (RH-hydroxylating) (EC 1.14.14.1), encoded by MetaCyc_GJOT_2579_MONOMER.
- A + alpha-D-mannose ⇌ H2O + alpha-D-mannoside in the intracellular. MNXR61702_i (EC 3.2.1.24), encoded by MetaCyc_GJOT_2090_MONOMER.
- 5,6,7,8-tetrahydrobiopterin + dioxygen + L-phenylalanine ⇌ 4a-hydroxytetrahydrobiopterin + L-tyrosine zwitterion in the intracellular. L-phenylalanine,tetrahydrobiopterin:oxygen oxidoreductase(4-hydroxylating) (EC 1.14.16.1), no gene assigned.
- 2-iminoacetate + C15815 + L-tyrosine zwitterion ⇌ 4-methyl-5-(2-phosphonatooxyethyl)thiazole(2-) in the intracellular. R07465, encoded by MYO_124130.
- 4-methyl-5-(2-phosphonatooxyethyl)thiazole(2-) ⇌ C15815 + 1-deoxy-D-xylulose 5-phosphate(2-) + L-tyrosine zwitterion in the intracellular. R07464, encoded by MYO_124130.
- 2-iminoacetate + 1-deoxy-D-xylulose 5-phosphate(2-) + a thiocarboxy-adenylated-[ThiS-Protein] ⇌ a ThiS sulfur-carrier protein + 2 H2O + (R,Z)- 2-(2-carboxy-4-methylthiazol-5(2H)-ylidene)ethyl phosphate in the intracellular. MNXR24802_i (EC 2.8.1.10), no gene assigned.
- diphosphate(3-) + a carboxy-adenylated-[ThiS sulfur-carrier protein] ⇌ a ThiS sulfur-carrier protein + ATP in the intracellular. MNXR24017_i (EC 2.7.7.73), no gene assigned.
- 2 H(+) + 2-Methyl-4-amino-5-hydroxymethylpyrimidine diphosphate + (R,Z)- 2-(2-carboxy-4-methylthiazol-5(2H)-ylidene)ethyl phosphate ⇌ diphosphate(3-) + CO(2) + thiamine(1+) monophosphate(2-) in the intracellular. MNXR62641_i (EC 2.5.1.3), encoded by MetaCyc_GJOT_412_MONOMER.
- H(+) + 2-acetyllactate + an oxidized electron acceptor ⇌ CO(2) + butane-2,3-dione + AH2 in the intracellular. MNXR63289_i, no gene assigned.
- 2 H2O + alpha-linolenate + an oxidized electron acceptor ⇌ AH2 + linoleate + dioxygen in the intracellular. MNXR62683_i, encoded by MetaCyc_GJOT_1750_MONOMER.
- AH2 + dioxygen + a lipid linoleoyl group ⇌ a lipid α-linolenoyl group + 2 H2O + an oxidized electron acceptor in the intracellular. MNXR63798_i (EC 1.14.19.-), encoded by MetaCyc_GJOT_1750_MONOMER.
- 2 H(+) + AMP + HSO(3)(-) + an oxidized electron acceptor ⇌ AH2 + adenosine 5'-phosphosulfate in the intracellular. AMP,sulfite:acceptor oxidoreductase (adenosine-5'-phosphosulfate-forming) (EC 1.8.99.2), encoded by MetaCyc_GJOT_955_MONOMER.
- AH2 + dioxygen + 3-chlorobenzoate ⇌ an oxidized electron acceptor + 3-chlorobenzoate-cis-3,4-diol in the intracellular. MNXR62162_i (EC 1.14.12.-), encoded by MetaCyc_GJOT_1672_MONOMER.
- 2 H(+) + 3 AH2 + heme b + 3 dioxygen ⇌ Fe(2+) + 3 H2O + biliverdin(2-) + carbon monoxide + 3 an oxidized electron acceptor in the intracellular. MNXR61977_i (EC 1.14.99.3), encoded by MetaCyc_GJOT_291_MONOMER or MetaCyc_GJOT_1664_MONOMER.
- 2 H2O + linoleate + an oxidized electron acceptor ⇌ AH2 + oleate + dioxygen in the intracellular. MNXR58323_i (EC 1.14.19.-, 1.14.19.6), encoded by MetaCyc_GJOT_1614_MONOMER.
- H(+) + AH2 + N-methylmyosmine ⇌ (S)-nicotine + an oxidized electron acceptor in the intracellular. MNXR62777_i (EC 1.3.99.-), no gene assigned.
- H2O + an oxidized electron acceptor + 4-oxo-4-(pyridin-3-yl)butanoate ⇌ AH2 + 4-(6-hydroxypyridin-3-yl)-4-oxobutanoate in the intracellular. MNXR62780_i, no gene assigned.
- pyruvate + AH2 ⇌ (S)-lactate + an oxidized electron acceptor in the intracellular. MNXR62000_i, no gene assigned.
- pyruvate + AH2 ⇌ (R)-lactate + an oxidized electron acceptor in the intracellular. (R)-2-hydroxy-acid:acceptor 2-oxidoreductase (EC 1.1.99.6), encoded by MetaCyc_GJOT_1502_MONOMER.
- H(+) + H2O + (Z)-3-aminoacrylate + an oxidized electron acceptor ⇌ AH2 + (Z)-3-aminoperacrylic acid in the intracellular. MNXR63946_i, encoded by MetaCyc_GJOT_2838_MONOMER.
- AH2 + (2E)-3-[(3aS,4S,5R,7aS)-5-hydroxy-7a-methyl-1-oxo-octahydro-1H-inden-4-yl]prop-2-enoyl-CoA ⇌ 5-hydroxy-3-[(3aS,4S,5R,7aS)-7a-methyl-1,5-dioxo-octahydro-1H-inden-4-yl]propanoyl-CoA + an oxidized electron acceptor in the intracellular. MNXR62680_i (EC 1.3.99.-), no gene assigned.
- H(+) + NADPH + 3-[(3aS,4S,7aS)-7a-methyl-1,5-dioxo-octahydro-1H-inden-4-yl]propanoyl-CoA ⇌ 5-hydroxy-3-[(3aS,4S,5R,7aS)-7a-methyl-1,5-dioxo-octahydro-1H-inden-4-yl]propanoyl-CoA + NADP(+) in the intracellular. MNXR22342_i (EC 1.1.1.145), encoded by MetaCyc_GJOT_1984_MONOMER.
- 1-pyrroline-3-hydroxy-5-carboxylate + NADP(+) + 2 H2O ⇌ NADPH + H(+) + 4-hydroxy-L-glutamate: C5H8NO5 in the intracellular. RXN-14050, encoded by MetaCyc_GJOT_1817_MONOMER.
- H(+) + 3alpha,12alpha-dihydroxy-7-oxo-5beta-cholanate + NADPH ⇌ 7-epicholate + NADP(+) in the intracellular. MNXR9994_i (EC 1.1.1.201), no gene assigned.
- H(+) + 3alpha,7alpha-dihydroxy-12-oxo-5beta-cholanate + NADPH ⇌ 3alpha,7alpha,12beta-trihydroxy-5beta-cholanate + NADP(+) in the intracellular. 12beta-hydroxysteroid:NADP+ 12-oxidoreductase (EC 1.1.1.238), no gene assigned.
- H(+) + a quinone + NADPH ⇌ a quinol + NADP(+) in the intracellular. NADPH:quinone oxidoreductase (EC 1.6.5.10, 1.6.5.2), encoded by MetaCyc_GJOT_145_MONOMER or MetaCyc_GJOT_265_MONOMER or MetaCyc_GJOT_869_MONOMER or MetaCyc_GJOT_870_MONOMER or MetaCyc_GJOT_1379_MONOMER or MetaCyc_GJOT_2104_MONOMER or MetaCyc_GJOT_2613_MONOMER or MetaCyc_GJOT_2892_MONOMER.
- 3 H(+) + methyl-1,4-benzoquinone + NADPH ⇌ methyl-1,4-benzoquinol + NADP(+) in the intracellular. MNXR24265_i (EC 1.6.5.-), encoded by MetaCyc_GJOT_145_MONOMER or MetaCyc_GJOT_265_MONOMER or MetaCyc_GJOT_869_MONOMER or MetaCyc_GJOT_870_MONOMER or MetaCyc_GJOT_1379_MONOMER or MetaCyc_GJOT_2104_MONOMER or MetaCyc_GJOT_2613_MONOMER or MetaCyc_GJOT_2892_MONOMER.
- H(+) + NADPH + selenodiglutathione(2-) ⇌ H(+) + NADP(+) + glutathione + glutathioselenol(1-) in the intracellular. MNXR62701_i, no gene assigned.
- 3 H(+) + selenous acid + AMP + glutathione disulfide(2-) ⇌ 2 H(+) + adenosine 5'-phosphoselenate + 2 glutathione in the intracellular. MNXR62674_i (EC 1.8.4.9), no gene assigned.
- H2O + S-(2-hydroxyacyl)glutathione ⇌ glutathione + 2-hydroxy carboxylate in the intracellular. S-(2-Hydroxyacyl)glutathione hydrolase (EC 3.1.2.6), encoded by MetaCyc_GJOT_379_MONOMER.
- glutathione + 4-hydroxynon-2-enal ⇌ 4-hydroxy-2-nonenal-glutathione conjugate in the intracellular. MNXR63158_i (EC 2.5.1.18), encoded by MetaCyc_GJOT_1288_MONOMER or MetaCyc_GJOT_2350_MONOMER or MetaCyc_GJOT_3134_MONOMER.
- H2O + 4-hydroxy-2-nonenal-glutathione conjugate ⇌ L-glutamate + 4-hydroxy-2-nonenal-[Cys-Gly] conjugate in the intracellular. MNXR63159_i (EC 3.4.19.9), no gene assigned.
- H2O + a glutathione-toxin conjugate ⇌ a [Cys-Gly]-S-conjugate + L-glutamate in the intracellular. MNXR35949_i (EC 3.4.19.9), encoded by MetaCyc_GJOT_1718_MONOMER.
- 2 H2O + 2 ATP + 2 L-glutamine zwitterion + cobyrinate ⇌ 3 H(+) + 2 ADP + 2 L-glutamate + 2 phosphate + cob(II)yrinic acid a,c diamide(4-) in the intracellular. MNXR63614_i (EC 6.3.5.11), encoded by MetaCyc_GJOT_452_MONOMER.
- 3 H(+) + flavin mononucleotide + 2 cob(I)yrinate a,c-diamide ⇌ FMNH2 + 2 cob(II)yrinic acid a,c diamide(4-) in the intracellular. MNXR62101_i (EC 1.16.8.1), encoded by MetaCyc_GJOT_1387_MONOMER.
- H2O + GDP-4-dehydro-6-deoxy-alpha-D-mannose(2-) + L-glutamate ⇌ 2 H(+) + GDP-D-perosamine + 2-oxoglutarate in the intracellular. MNXR37834_i, encoded by MetaCyc_GJOT_338_MONOMER.
- D-threo-isocitrate(3-) + NAD(+) ⇌ NADH(2-) + CO(2) + 2-oxoglutarate in the intracellular. MNXR3068_i (EC 1.1.1.286, 1.1.1.41), encoded by MetaCyc_GJOT_262_MONOMER.
- H(+) + a 2(R)-hydroperoxy fatty acid ⇌ CO(2) + H2O + fatty aldehyde in the intracellular. MNXR63219_i, no gene assigned.
- H(+) + a palmitoyl-[acp] + malonyl-CoA ⇌ a 3-oxo-stearoyl-[acp] + CoA + CO(2) in the intracellular. MNXR63788_i (EC 2.3.1.41), encoded by MetaCyc_GJOT_745_MONOMER or MetaCyc_GJOT_1459_MONOMER or MetaCyc_GJOT_1533_MONOMER.
- a palmitoyl-[acp] + a malonyl-[acp] ⇌ a 3-oxo-stearoyl-[acp] + CO(2) + holo-[acyl-carrier protein] in the intracellular. RXN3O-1803, no gene assigned.
- H(+) + a 3-oxo-stearoyl-[acp] + NADPH ⇌ a (R)-3-hydroxystearoyl-[acp] + NADP(+) in the intracellular. MNXR23932_i (EC 1.1.1.100), no gene assigned.
- a trans-octadec-2-enoyl-[acp] + H2O ⇌ a (R)-3-hydroxystearoyl-[acp] in the intracellular. MNXR23933_i (EC 4.2.1.59), no gene assigned.
- 2 H(+) + NADPH + 4-oxo-4-(pyridin-3-yl)butanoate ⇌ 4-oxo-4-(pyridin-3-yl)butanal + H2O + NADP(+) in the intracellular. 3-succinoylsemialdehyde-pyridine dehydrogenase (EC 1.2.1.83), no gene assigned.
- H2O + dioxygen + pseudooxynicotine ⇌ 4-oxo-4-(pyridin-3-yl)butanal + hydrogen peroxide + methylammonium in the intracellular. pesudooxynicotine oxidase (EC 1.4.3.24), no gene assigned.
- H(+) + (S)-2-hydroxy-2-ethyl-3-oxobutanoate + NADPH ⇌ (2R,3R)-2,3-dihydroxy-3-methylpentanoate + NADP(+) in the intracellular. MNXR3146_i (EC 1.1.1.86), encoded by MetaCyc_GJOT_3011_MONOMER.
- H(+) + H(+) + apo-4'-lycopenoate + NADPH ⇌ apo-4'-lycopenal + H2O + NADP(+) in the intracellular. MNXR62516_i (EC 1.2.1.-), encoded by MetaCyc_GJOT_2647_MONOMER.
- glycolaldehyde + H(+) + NADPH ⇌ ethylene glycol + NADP(+) in the intracellular. RXN-14023, encoded by MetaCyc_GJOT_2647_MONOMER.
- H(+) + cobalt-precorrin-6A + NADPH ⇌ cobalt-precorrin-6B + NADP(+) in the intracellular. MNXR1262_i, encoded by MetaCyc_GJOT_142_MONOMER.
- H(+) + S-adenosyl-L-homocysteine + cobalt-precorrin-7 ⇌ S-adenosyl-L-methionine + cobalt-precorrin-6B in the intracellular. MNXR17541_i (EC 2.1.1.-), encoded by MetaCyc_GJOT_2724_MONOMER.
- 2 H(+) + S-adenosyl-L-methionine + cobalt-precorrin-7 ⇌ CO(2) + S-adenosyl-L-homocysteine + cobalt-precorrin-8x in the intracellular. MNXR9219_i (EC 2.1.1.196), encoded by MetaCyc_GJOT_2724_MONOMER.
- cobalt-precorrin-8x ⇌ cobyrinate in the intracellular. MNXR37818_i, encoded by MetaCyc_GJOT_1847_MONOMER.
- S-adenosyl-L-homocysteine + cobalt-precorrin-5A ⇌ S-adenosyl-L-methionine + cobalt-precorrin-4 in the intracellular. MNXR37817_i (EC 2.1.1.133), encoded by MetaCyc_GJOT_2473_MONOMER.
- H(+) + S-adenosyl-L-methionine + cobalt-precorrin-3 ⇌ S-adenosyl-L-homocysteine + cobalt-precorrin-4 in the intracellular. MNXR37816_i (EC 2.1.1.131), encoded by MetaCyc_GJOT_306_MONOMER.
- H(+) + S-adenosyl-L-homocysteine + cobalt-precorrin-3 ⇌ S-adenosyl-L-methionine + cobalt-precorrin-2 in the intracellular. MNXR37815_i (EC 2.1.1.151), encoded by MetaCyc_GJOT_1127_MONOMER.
- 4 H(+) + cobalt-precorrin-2 ⇌ precorrin-2(7-) + Co(2+) in the intracellular. MNXR63613_i (EC 4.99.1.3), no gene assigned.
- H(+) + precorrin-3A(7-) + S-adenosyl-L-homocysteine ⇌ S-adenosyl-L-methionine + precorrin-2(7-) in the intracellular. MNXR4115_i (EC 2.1.1.130), encoded by MetaCyc_GJOT_1127_MONOMER.
- S-adenosyl-L-homocysteine + precorrin-2(7-) ⇌ S-adenosyl-L-methionine + precorrin-1(8-) in the intracellular. MNXR6043_i (EC 2.1.1.107), encoded by MetaCyc_GJOT_2473_MONOMER.
- H(+) + S-adenosyl-L-homocysteine + precorrin-1(8-) ⇌ S-adenosyl-L-methionine + uroporphyrinogen III(8-) in the intracellular. S-adenosyl-L-methionine:uroporphyrinogen-III C-methyltransferase (EC 2.1.1.107), encoded by MetaCyc_GJOT_2473_MONOMER.
- S-adenosyl-L-homocysteine + malonyl-CoA methyl ester ⇌ S-adenosyl-L-methionine + malonyl-CoA in the intracellular. MNXR62389_i (EC 2.1.1.197), no gene assigned.
- H(+) + an octanoyl-[acp] + malonyl-CoA ⇌ CoA + CO(2) + a 3-oxo-decanoyl-[acp] in the intracellular. MNXR63794_i (EC 2.3.1.41), encoded by MetaCyc_GJOT_745_MONOMER or MetaCyc_GJOT_1459_MONOMER or MetaCyc_GJOT_1533_MONOMER.